# Cardiolipin Biosynthesis CL(12:0/14:1(9Z)/20:1(11Z)/26:0) (PW006768)

Organism: Saccharomyces cerevisiae S288C
Source: YMDB

## Proteins
Probable 1-acyl-sn-glycerol-3-phosphate acyltransferase (SLC1, YDL052C, P33333); Glycerol-3-phosphate O-acyltransferase 1 (GPT1, YBL011W, P32784); Glycerol-3-phosphate O-acyltransferase 2 (GPT2, YKR067W, P36148); Lysophospholipid acyltransferase (ALE1, YOR175C, Q08548); CDP-diacylglycerol--glycerol-3-phosphate 3-phosphatidyltransferase (PGS1, YCL004W, P25578); Phosphatidate cytidylyltransferase (CDS1, YBR029C, P38221); Cardiolipin synthase (CRD1, YDL142C, Q07560); Lipase 5 (TGL5, YOR081C, Q12043); Lipase 4 (TGL4, YKR089C, P36165); Phosphatidylglycerophosphatase GEP4, mitochondrial (GEP4, YHR100C, P38812); Taz1p (N1NWI7); Cld1p (N1P9W4); Mitochondrial distribution and morphology protein 35 (MDM35, YKL053C-A, O60200); Mitochondrial distribution and morphology protein 10 (MDM10, YAL010C, P18409); Maintenance of mitochondrial morphology protein 1 (MMM1, YLL006W, P41800); Mitochondrial distribution and morphology protein 34 (MDM34, YGL219C, P53083); Phosphatidate cytidylyltransferase, mitochondrial (TAM41, YGR046W, P53230); Protein UPS1, mitochondrial (UPS1, YLR193C, Q05776); Lysophosphatidic acid:oleoyl-CoA acyltransferase 1 (LOA1, YPR139C, Q06508); Mitochondrial distribution and morphology protein 12 (MDM12, YOL009C, Q92328)

## Metabolites
Coenzyme A; Glycerol 3-phosphate; Pyrophosphate; LPA(16:0/0:0); Cytidine triphosphate; Palmityl-CoA; Dihydroxyacetone phosphate; Cytidine monophosphate; NADPH; NADP; hexadec-2-enoyl-CoA; palmitoyl-CoA; hydron; water; phosphate; PA(16:0/16:1(9Z)); CL(12:0/14:1(9Z)/20:1(11Z)/26:0); 1-MLCL(0:0/16:0/16:0/16:0); 2-MLCL(12:0/14:1(9Z)/20:1(11Z)/0:0); CDP-DG(12:0/14:1(9Z)); CDP-DG(20:1(11Z)/26:0); PA(12:0/14:1(9Z)); PGP(16:0/16:0); PG(16:0/16:0); Glycerone phosphate

## Reactions of these enzymes among the pathway's metabolites
1. PA(12:0/14:1(9Z)) + Hydrogen Ion + Cytidine triphosphate => Pyrophosphate + CDP-DG(12:0/14:1(9Z)); enzyme: Phosphatidate cytidylyltransferase (CDS1), Phosphatidate cytidylyltransferase, mitochondrial (TAM41)
2. CDP-DG(12:0/14:1(9Z)) + Glycerol 3-phosphate => PGP(16:0/16:0) + Hydrogen Ion + Cytidine monophosphate; enzyme: CDP-diacylglycerol--glycerol-3-phosphate 3-phosphatidyltransferase (PGS1)
3. PGP(16:0/16:0) + water => phosphate + PG(16:0/16:0); enzyme: Phosphatidylglycerophosphatase GEP4, mitochondrial (GEP4)
4. PG(16:0/16:0) + CDP-DG(20:1(11Z)/26:0) => Cytidine monophosphate + Hydrogen Ion + CL(12:0/14:1(9Z)/20:1(11Z)/26:0); enzyme: Cardiolipin synthase (CRD1)
5. CL(12:0/14:1(9Z)/20:1(11Z)/26:0) => 1-MLCL(0:0/16:0/16:0/16:0); enzyme: Cld1p (N1P9W4)
6. 2-MLCL(12:0/14:1(9Z)/20:1(11Z)/0:0) => CL(12:0/14:1(9Z)/20:1(11Z)/26:0); enzyme: Taz1p (N1NWI7)